Alanine, aspartate and glutamate metabolism in an organism or community that the file does not name
Subsystem of 1496.4688.PATRIC.KEGGprot.bhi (csbl/cdifficile_diet_interactions), a genome-scale metabolic model of an organism or community that the file does not name. It holds 20 reactions and 39 genes.
The model file names no subsystems; reactions are grouped by the subsystem or pathway that their identifiers have in BiGG, VMH, KEGG or MetaCyc, so a group may be only a fragment of its pathway.
Identifiers like pdc:CDIF630_03000 are KEGG genes, often of other species, which seem to stand in for this genome's matching genes.

- 2-Oxosuccinamate + H2O ⇌ NH3 + Oxaloacetate in the cytosol. 2-Oxosuccinamate amidohydrolase (EC 3.5.1.-, 3.5.1.3), encoded by pdc:CDIF630_03000 or pdc:CDIF630_00615.
- 2-Oxoglutaramate + H2O ⇌ NH3 + 2-Oxoglutarate in the cytosol. 2-Oxoglutaramate amidohydrolase (EC 3.5.1.-, 3.5.1.111, 3.5.1.3), encoded by pdc:CDIF630_03000 or pdc:CDIF630_00615.
- NADP + 2 L-Glutamate ⇌ NADPH + 2-Oxoglutarate + L-Glutamine + H+ in the cytosol. GOGAT (EC 1.4.1.13), encoded by rev:HUE57_11660 or phx:KGNDJEFE_01414 or fva:FV113G1_09890 or cdf:CD630_15370.
- H2O + NADP + L-Glutamate ⇌ NADPH + NH3 + 2-Oxoglutarate + H+ in the cytosol. Glutamate Dehydrogenase 2 (EC 1.4.1.3, 1.4.1.4), encoded by rev:HUE57_11660 or mbj:KQ51_01037 or phx:KGNDJEFE_01414 or fva:FV113G1_09890 or cdf:CD630_15370.
- H2O + NAD + L-Glutamate ⇌ NADH + NH3 + 2-Oxoglutarate + H+ in the cytosol. L-Glutamate:NAD+ oxidoreductase (deaminating) (EC 1.4.1.2, 1.4.1.3, 1.4.1.4), encoded by cdf:CD630_01790.
- 2-Oxoglutarate + GABA ⇌ L-Glutamate + 4-Oxobutanoate in the cytosol. Gaba Transaminase (EC 2.6.1.19), encoded by cdf:CD630_21580.
- ATP + NH3 + L-Glutamate → ADP + Phosphate + L-Glutamine + H+ in the cytosol. Glutamate-Ammonia Ligase (EC 6.3.1.2), encoded by cdf:CD630_13430.
- H2O + ATP + L-Aspartate + L-Glutamine → PPi + AMP + L-Glutamate + 2 H+ + L-Asparagine in the cytosol. AS (EC 6.3.5.4), encoded by cdc:CD196_0376 or cdf:CD630_16320.
- L-Glutamine + D-fructose-6-phosphate ⇌ L-Glutamate + D-Glucosamine phosphate in the cytosol. Glucosamine--Fructose-6-Phosphate Aminotransferase (Isomerizing) (EC 2.6.1.16), encoded by mas:Mahau_0167 or cdf:CD630_01200 or bprl:CL2_10100.
- L-Asparagine + H2O → L-Aspartate + NH3 in the cytosol. ASNN (EC 3.5.1.1, 3.5.1.38), encoded by cdf:CD630_25160 or hht:F506_08165 or lec:LGMK_02530 or oan:Oant_0630.
- ATP + NH3 + L-Aspartate → PPi + AMP + 2 H+ + L-Asparagine in the cytosol. L-Aspartate:ammonia ligase (AMP-forming) (EC 6.3.1.1, 6.3.5.4), encoded by cdf:CD630_26950.
- Citrulline + ATP + L-Aspartate → PPi + AMP + 2 H+ + L-Argininosuccinate in the cytosol. ARGSS (EC 6.3.4.5), encoded by cdf:CD630_17850.
- L-Argininosuccinate ⇌ L-Arginine + Fumarate in the cytosol. 2-(Nomega-L-arginino)succinate arginine-lyase (fumarate-forming) (EC 4.3.2.1), encoded by cdf:CD630_25000.
- L-Aspartate ⇌ NH3 + Fumarate in the cytosol. L-Aspartate ammonia-lyase (EC 3.5.1.38, 4.3.1.1), encoded by slr:L21SP2_1966 or caby:Cabys_2095 or nev:NTE_00759.
- L-Aspartate ⇌ D-Aspartate in the cytosol. Aspartate Racemase (EC 5.1.1.13), encoded by cdc:CD196_1898 or cdf:CD630_22540.
- L-Aspartate + H+ → CO2 + L-Alanine in the cytosol. L-Aspartate 4-Carboxy-Lyase (L-Alanine-Forming) (EC 4.1.1.12), encoded by cdf:CD630_25150.
- L-Alanine + Glyoxalate ⇌ Pyruvate + Glycine in the cytosol. Alanine--Glyoxylate Aminotransferase (EC 2.6.1.44), encoded by cex:CSE_12940 or pcl:Pcal_1612.
- H2O + NAD + L-Alanine ⇌ NADH + NH3 + Pyruvate + H+ in the cytosol. L-Alanine:NAD+ oxidoreductase (deaminating) (EC 1.4.1.1), encoded by meq:MSWHS_0874.
- H2O + O2 + L-Aspartate → NH3 + H2O2 + Oxaloacetate in the cytosol. L-ASPARTATE-OXIDASE-RXN (EC 1.4.3.16, 1.4.3.2), encoded by cdf:CD630_23710.
- H2O + L-Glutamine → NH3 + L-Glutamate in the cytosol. GLUN (EC 3.5.1.2, 3.5.1.38, 6.3.5.4), encoded by cdf:CD630_05580 or cdc:CD196_3382 or cdf:CD630_35890 or ctc:CTC_01706 or hht:F506_08165 or haxi:HAALTHF_04080n or cdf:CD630_35880 or cdf:CD630_35910.